Sterol Metabolism in Saccharomyces cerevisiae S288C
Subsystem of Results_151006_Anaerobic_0.25_iMM904_NADcorrected_1127_FTHFLm_Rintala_Anaerobic (tlawrence3/Tasmanian-Devil), a genome-scale metabolic model of Saccharomyces cerevisiae S288C. It holds 16 reactions and 15 genes.
The model file names no subsystems; reactions are grouped by the subsystem or pathway that their identifiers have in BiGG, VMH, KEGG or MetaCyc, so a group may be only a fragment of its pathway.

- S Squalene 2 3 epoxide -> Lanosterol in the cytosol. Lanosterol synthase (EC 5.4.99.7), encoded by ERG7 [YHR072W].
- 2 H + Lanosterol + 3 Nicotinamide adenine dinucleotide reduced + 3 O2 -> 4 4 dimethylcholesta 8 14 24 trienol + Formate + 4 H2O + 3 NAD+ in the cytosol. Cytochrome P450 lanosterol 14 alpha demethylase  NAD, encoded by (CYB5 [YNL111C] and ERG11 [YHR007C] and MCR1 [YKL150W]) or (CBR1 [YIL043C] and CYB5 [YNL111C] and ERG11 [YHR007C]).
- 4 4 dimethylcholesta 8 14 24 trienol + H + Nicotinamide adenine dinucleotide phosphate reduced -> 4 4 dimethylzymosterol + NADP+ in the cytosol. C 14 sterol reductase, encoded by ERG24 [YNL280C].
- 4 4 dimethylzymosterol + 3 H + 3 Nicotinamide adenine dinucleotide phosphate reduced + 3 O2 -> 4 Methylzymosterol intermediate 1 + 4 H2O + 3 NADP+ in the cytosol. C 4 sterol methyl oxidase  4 4 dimethylzymosterol, encoded by ERG25 [YGR060W].
- 4 Methylzymosterol intermediate 1 + NAD+ -> 4 Methylzymosterol intermediate 2 + CO2 + H + Nicotinamide adenine dinucleotide reduced in the cytosol. C 3 sterol dehydrogenase  4 methylzymosterol (EC 5.3.3.1), encoded by ERG26 [YGL001C].
- 4 Methylzymosterol intermediate 2 + H + Nicotinamide adenine dinucleotide phosphate reduced -> 4_methylzymosterol + NADP+ in the cytosol. C 3 sterol keto reductase  4 methylzymosterol (EC 1.1.1.270), encoded by ERG27 [YLR100W].
- 4_methylzymosterol + 3 H + 3 Nicotinamide adenine dinucleotide phosphate reduced + 3 O2 -> 4 H2O + 3 NADP+ + zymosterol intermediate 1 in the cytosol. C 4 sterol methyl oxidase  4 methylzymosterol, encoded by ERG25 [YGR060W].
- NAD+ + zymosterol intermediate 1 -> CO2 + H + Nicotinamide adenine dinucleotide reduced + zymosterol intermediate 2 in the cytosol. C 3 sterol dehydrogenase  zymosterol (EC 5.3.3.1), encoded by ERG26 [YGL001C].
- H + Nicotinamide adenine dinucleotide phosphate reduced + zymosterol intermediate 2 -> NADP+ + zymosterol in the cytosol. C 3 sterol keto reductase  zymosterol, encoded by ERG27 [YLR100W].
- S Adenosyl L methionine + O2 + zymosterol -> S Adenosyl L homocysteine + Ergosta 5 7 22 24 28 tetraen 3beta ol + 2 H2O + H in the cytosol. Cholestenol delta isomerase  lumped reaction (EC 5.3.3.5), no gene assigned.
- S Adenosyl L methionine + zymosterol -> S Adenosyl L homocysteine + fecosterol + H in the cytosol. S adenosyl methionine delta 24 sterol c methyltransferase (EC 2.1.1.41), encoded by ERG6 [YML008C].
- fecosterol -> episterol in the cytosol. C 8 sterol isomerase, encoded by ERG2 [YMR202W].
- episterol + H + Nicotinamide adenine dinucleotide phosphate reduced + O2 -> ergosta 5 7 24 28 trienol + 2 H2O + NADP+ in the cytosol. C 5 sterol desaturase, encoded by ERG3 [YLR056W].
- ergosta 5 7 24 28 trienol + H + Nicotinamide adenine dinucleotide phosphate reduced + O2 -> Ergosta 5 7 22 24 28 tetraen 3beta ol + 2 H2O + NADP+ in the cytosol. C 22 sterol desaturase  NADP, encoded by ERG5 [YMR015C] and NCP1 [YHR042W].
- ergosta 5 7 24 28 trienol + H + Nicotinamide adenine dinucleotide reduced + O2 -> Ergosta 5 7 22 24 28 tetraen 3beta ol + 2 H2O + NAD+ in the cytosol. C 22 sterol desaturase  NAD, encoded by (CBR1 [YIL043C] and CYB5 [YNL111C] and ERG5 [YMR015C]) or (CYB5 [YNL111C] and ERG5 [YMR015C] and MCR1 [YKL150W]).
- 2 Farnesyl_diphosphate + H + Nicotinamide adenine dinucleotide phosphate reduced -> NADP+ + 2 Diphosphate + Squalene in the cytosol. Squalene synthase (EC 2.5.1.21), encoded by ERG9 [YHR190W].